Phospholipid Biosynthesis CL(14:1(9Z)/15:1(11Z)/15:1(9Z)/16:1(11Z)) (PW760100)

Organism: Escherichia coli
Category: Metabolic

Description:
Phospholipids are membrane components in E. coli. The major phospholipids of E. coli are phosphatidylethanolamine, phosphatidylglycerol and cardiolipin. All phospholipids contain sn-glycerol-3-phosphate esterified with fatty acids at the sn-1 and sn-2 positions. The reaction starts from a glycerone phosphate (dihydroxyacetone phosphate) produced in glycolysis. The glycerone phosphate is transformed to a sn-glycerol 3-phosphate (glycerol 3 phosphate) by NADPH driven glycerol-3-phosphate dehydrogenase. Sn-glycerol 3-phosphate is transformed to a 1-acyl-sn-glycerol 3-phosphate(1-oleyl-2-lyso-phosphatidate , 1-palmitoylglycerol 3-phosphate , 1-stearoyl-sn-glycerol 3-phosphate). This can be achieve by a sn-glycerol-3-phosphate 1-0-acyltransferase that interacts either with a long-chain acyl-CoA or with an acyl-[acp]. The 1-acyl-sn-glycerol 3-phosphate is transformed into a 1,2-diacyl-sn-glycerol 3-phosphate through a 1-acylglycerol-3-phosphate O-acyltransferase. This compound is then converted into a CPD-diacylglycerol through a CTP (phosphatidate cytididyltransferase. CPD-diacylglycerol can be transformed either to a L-1-phosphatidylserine or a L-1-phosphatidylglycerol-phosphate through a phosphatidylserine synthase or a phosphatidylglycerophosphate synthase respectively. The L-1-phosphatidylserine transforms into L-1-phosphatidylethanolamine through a phosphatidylserine decarboxylase, o the other hand L-1-phosphatidylglycerol-phosphate gets transformed into a L-1-phosphatidyl-glycerol through a phosphatidylglycerophosphatase. These 2 products combines produce a cardiolipin and a ethanolamine. The L-1 phosphatidyl-glycerol can also interact with cardiolipin synthase resulting in a glycerol and a cardiolipin.

References:
PMID 26443744